bin2.mdl (vicru93/Community-scale-metabolic-modelling-in-AD): Galactose metabolism
Organism: an organism or community that the file does not name
5 reactions and 4 genes.
The model file names no subsystems; reactions are grouped by the subsystem or pathway that their identifiers have in BiGG, VMH, KEGG or MetaCyc, so a group may be only a fragment of its pathway.

- UTP + D-Tagatose 6-phosphate -> UDP + H+ + D-Tagatose 1,6-biphosphate in the cytosol. UTP:D-Tagatose 6-phosphate 1-phosphotransferase (EC 2.7.1.11), encoded by bin2_IDBA_re-assembly_contigs.fa_assembly.RAST.CDS.1343 and bin2_IDBA_re-assembly_contigs.fa_assembly.RAST.CDS.1343_mRNA.
- ATP + D-Tagatose 6-phosphate <-> ADP + H+ + D-Tagatose 1,6-biphosphate in the cytosol. ATP:D-tagatose-6-phosphate 1-phosphotransferase (EC 2.7.1.11, 2.7.1.56, 2.7.1.144), encoded by bin2_IDBA_re-assembly_contigs.fa_assembly.RAST.CDS.1343 and bin2_IDBA_re-assembly_contigs.fa_assembly.RAST.CDS.1343_mRNA.
- ITP + D-Tagatose 6-phosphate <-> H+ + IDP + D-Tagatose 1,6-biphosphate in the cytosol. ITP:D-Tagatose 6-phosphate 1-phosphotransferase (EC 2.7.1.11), encoded by bin2_IDBA_re-assembly_contigs.fa_assembly.RAST.CDS.1343 and bin2_IDBA_re-assembly_contigs.fa_assembly.RAST.CDS.1343_mRNA.
- CTP + D-Tagatose 6-phosphate -> H+ + CDP + D-Tagatose 1,6-biphosphate in the cytosol. CTP:D-Tagatose 6-phosphate 1-phosphotransferase (EC 2.7.1.11), encoded by bin2_IDBA_re-assembly_contigs.fa_assembly.RAST.CDS.1343 and bin2_IDBA_re-assembly_contigs.fa_assembly.RAST.CDS.1343_mRNA.
- UDP-glucose <-> UDP-galactose in the cytosol. UDPglucose 4-epimerase (EC 5.1.3.2), encoded by bin2_IDBA_re-assembly_contigs.fa_assembly.RAST.CDS.186_mRNA and bin2_IDBA_re-assembly_contigs.fa_assembly.RAST.CDS.186.